One subsystem of L_lactis_NZ9000 (DriesClose/Validation-PaRMMoSaHN), a genome-scale metabolic model of an organism or community that the file does not name: 19 reactions and 3 genes.

- ATP + NAD → H+ + ADP + NADP in the cytosol. ATP:NAD+ 2'-phosphotransferase (EC 2.7.1.23), encoded by KDHFCO_02020. KEGG R00104; MetaNetX MNXR101882.
- ATP + NADH → H+ + ADP + NADPH in the cytosol. ATP:NADH 2'-phosphotransferase (EC 2.7.1.86, 2.7.1.96), encoded by KDHFCO_02020. KEGG R00105; MetaNetX MNXR106390.
- NADP + Isocitrate → CO2 + 2-Oxoglutarate + NADPH in the cytosol. Isocitrate:NADP+ oxidoreductase (decarboxylating) (EC 1.1.1.42), encoded by KDHFCO_03385. KEGG R00267; MetaNetX MNXR100781.
- H2O + NADP + Acetaldehyde → 2 H+ + NADPH + Acetate in the cytosol. Acetaldehyde:NADP+ oxidoreductase (EC 1.2.1.4), no gene assigned. KEGG R00711; MetaNetX MNXR95750.
- NADP + D-glucose-6-phosphate ⇌ H+ + NADPH + 6-phospho-D-glucono-1-5-lactone in the cytosol. D-glucose-6-phosphate:NADP+ 1-oxidoreductase (EC 1.1.1.49), encoded by KDHFCO_13005. KEGG R00835; MetaNetX MNXR99907.
- NADP + beta-D-Glucose 6-phosphate ⇌ H+ + NADPH + 6-phospho-D-glucono-1-5-lactone in the cytosol. beta-D-Glucose-6-phosphate:NADP+ 1-oxoreductase (EC 1.1.1.49), encoded by KDHFCO_13005. KEGG R02736; MetaNetX MNXR99903.
- NADP + 6-O-phosphonato-alpha-D-glucopyranose ⇌ H+ + NADPH + 6-phospho-D-glucono-1-5-lactone in the cytosol. D-glucose-6-phosphate:NADP+ 1-oxidoreductase (EC 1.1.1.49), encoded by KDHFCO_13005.
- NADP + Isocitrate ⇌ H+ + NADPH + Oxalosuccinate in the cytosol. Isocitrate:NADP+ oxidoreductase (decarboxylating) (EC 1.1.1.42), encoded by KDHFCO_03385. KEGG R01899; MetaNetX MNXR105340.
- H+ + Oxalosuccinate → CO2 + 2-Oxoglutarate in the cytosol. oxalosuccinate carboxy-lyase (2-oxoglutarate-forming) (EC 1.1.1.42), encoded by KDHFCO_03385. KEGG R00268; MetaNetX MNXR105305.
- NADP + D-threo-Isocitric acid ⇌ H+ + NADPH + Oxalosuccinate in the cytosol. Isocitrate:NADP+ oxidoreductase (EC 1.1.1.42), encoded by KDHFCO_03385.
- NADP + D-erythro-Isocitric acid ⇌ H+ + NADPH + Oxalosuccinate in the cytosol. Isocitrate:NADP+ oxidoreductase (EC 1.1.1.42), encoded by KDHFCO_03385.
- H2O + NADP + 6-Oxohexanoate ⇌ 2 H+ + NADPH + Adipate in the cytosol. 6-Oxohexanoate:NADP oxidoreductase (EC 1.2.1.4), no gene assigned. KEGG R05099; MetaNetX MNXR109317.
- NAD + GTP → H+ + NADP + GDP in the cytosol. NAD kinase (GTP) (EC 2.7.1.23), encoded by KDHFCO_02020.
- NAD + dATP → H+ + NADP + dADP in the cytosol. NAD kinase (dATP) (EC 2.7.1.23), encoded by KDHFCO_02020.
- NAD + dGTP → H+ + NADP + dGDP in the cytosol. NAD kinase (dGTP) (EC 2.7.1.23), encoded by KDHFCO_02020.
- NAD + dCTP → H+ + NADP + dCDP in the cytosol. NAD kinase (dCTP) (EC 2.7.1.23), encoded by KDHFCO_02020.
- NAD + TTP → H+ + NADP + dTDP in the cytosol. NAD kinase (dTTP) (EC 2.7.1.23), encoded by KDHFCO_02020.
- NADP + D-threo-Isocitric acid → CO2 + 2-Oxoglutarate + NADPH in the cytosol. Isocitrate:NADP+ oxidoreductase (decarboxylating) (EC 1.1.1.42), encoded by KDHFCO_03385.
- NADP + D-erythro-Isocitric acid → CO2 + 2-Oxoglutarate + NADPH in the cytosol. Isocitrate:NADP+ oxidoreductase (decarboxylating) (EC 1.1.1.42), encoded by KDHFCO_03385.

Subsystem: NAD/NADP-NADH/NADPH cytosolic interconversion (yeast)